One subsystem of Diaphorobacter-nitroreducens (paromita98/RECONSTRUCTION-OF-GENOME-SCALE-METABOLIC-MODEL), a genome-scale metabolic model of Diaphorobacter nitroreducens: 12 reactions and 6 genes.

reaction | equation | compartment | EC | gene rule | PMID
Adenosine:phosphate alpha-D-ribosyltransferase | Phosphate + Adenosine <-> Adenine + Ribose 1-phosphate | cytosol | 2.4.2.1 | NZ_CP016278_1_1260045_1259230 or NZ_CP016278_1_556002_555688 | -
Deoxyadenosine:orthophosphate ribosyltransferase | Phosphate + Deoxyadenosine <-> Adenine + deoxyribose-1-phosphate | cytosol | 2.4.2.1 | NZ_CP016278_1_1260045_1259230 or NZ_CP016278_1_556002_555688 | -
Deoxyguanosine:orthophosphate ribosyltransferase | Phosphate + Deoxyguanosine <-> Guanine + deoxyribose-1-phosphate | cytosol | 2.4.2.1 | NZ_CP016278_1_1260045_1259230 or NZ_CP016278_1_556002_555688 | -
guanosine:phosphate alpha-D-ribosyltransferase | Phosphate + Guanosine <-> Ribose 1-phosphate + Guanine | cytosol | 2.4.2.1 | NZ_CP016278_1_1260045_1259230 or NZ_CP016278_1_556002_555688 | -
inosine:phosphate alpha-D-ribosyltransferase | Phosphate + Inosine <-> Ribose 1-phosphate + HYXN | cytosol | 2.4.2.1 | NZ_CP016278_1_1260045_1259230 or NZ_CP016278_1_556002_555688 | -
Deoxyinosine:orthophosphate ribosyltransferase | Phosphate + Deoxyinosine <-> HYXN + deoxyribose-1-phosphate | cytosol | 2.4.2.1 | NZ_CP016278_1_1260045_1259230 or NZ_CP016278_1_556002_555688 | -
deoxyuridine:orthophosphate 2-deoxy-D-ribosyltransferase | Phosphate + Deoxyuridine <-> Uracil + deoxyribose-1-phosphate | cytosol | 2.4.2.1 | NZ_CP016278_1_1260045_1259230 or NZ_CP016278_1_556002_555688 | -
purine-nucleoside:phosphate ribosyltransferase | Phosphate + Nebularine <-> Ribose 1-phosphate + Purine | cytosol | 2.4.2.1 | NZ_CP016278_1_1260045_1259230 or NZ_CP016278_1_556002_555688 | -
N-Ribosylnicotinamide:orthophosphate ribosyltransferase | Phosphate + N-Ribosylnicotinamide -> H+ + Nicotinamide + Ribose 1-phosphate | cytosol | 2.4.2.1 | NZ_CP016278_1_1260045_1259230 or NZ_CP016278_1_556002_555688 | -
Nicotinate D-ribonucleoside:orthophosphate ribosyltransferase | Phosphate + Nicotinate D-ribonucleoside -> H+ + Ribose 1-phosphate + Niacin | cytosol | 2.4.2.1 | NZ_CP016278_1_1260045_1259230 or NZ_CP016278_1_556002_555688 | -
Xanthosine:orthophosphate ribosyltransferase | Phosphate + Xanthosine -> Ribose 1-phosphate + XAN | cytosol | 2.4.2.1 | NZ_CP016278_1_1260045_1259230 or NZ_CP016278_1_556002_555688 | -
fluoroacetaldehyde:NAD+ oxidoreductase | H2O + NAD + Fluoroacetaldehyde <-> 2 H+ + NADH + HFA | cytosol | 1.2.1.69 | NZ_CP016278_1_1146172_1147626 or NZ_CP016278_1_1242320_1243795 or NZ_CP016278_1_2094797_2096215 or NZ_CP016278_1_747398_745956 | -

Subsystem: fluoroacetate and fluorothreonine biosynthesis